# Biotin metabolism - Escherichia coli LY180
KEGG pathway ecol00780
Organism: Escherichia coli LY180 (Prokaryotes > Bacteria > Enterobacteria > Escherichia)
Genes are placed on KEGG's reference pathway by orthology. The organism may not use every step.
Class: Metabolism > Metabolism of cofactors and vitamins

## Pimeloyl-ACP biosynthesis, BioC-BioH pathway, malonyl-ACP => pimeloyl-ACP (module M00572, complete in this genome)
1) Malonyl-[acyl-carrier protein] => Malonyl-[acp] methyl ester. S-Adenosyl-L-methionine + Malonyl-[acyl-carrier protein] <=> S-Adenosyl-L-homocysteine + Malonyl-[acp] methyl ester (R09543, EC 2.1.1.197). Catalysed by malonyl-CoA O-methyltransferase: LY180_04090.
2) Malonyl-[acp] methyl ester => 3-Ketoglutaryl-[acp] methyl ester. Malonyl-[acp] methyl ester + Malonyl-[acyl-carrier protein] <=> 3-Ketoglutaryl-[acp] methyl ester + CO2 + Acyl-carrier protein (R10115, EC 2.3.1.179, 2.3.1.41). Catalysed by 3-oxoacyl-[acyl-carrier-protein] synthase I: LY180_12035; 3-oxoacyl-[acyl-carrier-protein] synthase II: LY180_05680.
3) 3-Ketoglutaryl-[acp] methyl ester => 3-Hydroxyglutaryl-[acp] methyl ester. 3-Ketoglutaryl-[acp] methyl ester + NADPH + H+ <=> 3-Hydroxyglutaryl-[acp] methyl ester + NADP+ (R10116, EC 1.1.1.100). Catalysed by 3-oxoacyl-[acyl-carrier protein] reductase: fabG (LY180_05670).
4) 3-Hydroxyglutaryl-[acp] methyl ester => Enoylglutaryl-[acp] methyl ester. 3-Hydroxyglutaryl-[acp] methyl ester <=> Enoylglutaryl-[acp] methyl ester + H2O (R10117, EC 4.2.1.59). Catalysed by 3-hydroxyacyl-[acyl-carrier-protein] dehydratase: LY180_00870.
5) Enoylglutaryl-[acp] methyl ester => Glutaryl-[acp] methyl ester. Enoylglutaryl-[acp] methyl ester + NADPH + H+ <=> Glutaryl-[acp] methyl ester + NADP+ (R10118, EC 1.3.1.10). Catalysed by enoyl-[acyl-carrier protein] reductase I: LY180_06560.
6) Glutaryl-[acp] methyl ester => 3-Ketopimeloyl-[acp] methyl ester. Glutaryl-[acp] methyl ester + Malonyl-[acyl-carrier protein] <=> 3-Ketopimeloyl-[acp] methyl ester + CO2 + Acyl-carrier protein (R10119, EC 2.3.1.179, 2.3.1.41). Catalysed by 3-oxoacyl-[acyl-carrier-protein] synthase I: LY180_12035; 3-oxoacyl-[acyl-carrier-protein] synthase II: LY180_05680.
7) 3-Ketopimeloyl-[acp] methyl ester => 3-Hydroxypimeloyl-[acp] methyl ester. 3-Ketopimeloyl-[acp] methyl ester + NADPH + H+ <=> 3-Hydroxypimeloyl-[acp] methyl ester + NADP+ (R10120, EC 1.1.1.100). Catalysed by 3-oxoacyl-[acyl-carrier protein] reductase: fabG.
8) 3-Hydroxypimeloyl-[acp] methyl ester => Enoylpimeloyl-[acp] methyl ester. 3-Hydroxypimeloyl-[acp] methyl ester <=> Enoylpimeloyl-[acp] methyl ester + H2O (R10121, EC 4.2.1.59). Catalysed by 3-hydroxyacyl-[acyl-carrier-protein] dehydratase: LY180_00870.
9) Enoylpimeloyl-[acp] methyl ester => Pimeloyl-[acyl-carrier protein] methyl ester. Enoylpimeloyl-[acp] methyl ester + NADPH + H+ <=> Pimeloyl-[acyl-carrier protein] methyl ester + NADP+ (R10122, EC 1.3.1.10). Catalysed by enoyl-[acyl-carrier protein] reductase I: LY180_06560.
10) Pimeloyl-[acyl-carrier protein] methyl ester => Pimeloyl-[acyl-carrier protein]. Pimeloyl-[acyl-carrier protein] methyl ester + H2O <=> Pimeloyl-[acyl-carrier protein] + Methanol (R09725, EC 3.1.1.85). Catalysed by pimeloyl-[acyl-carrier protein] methyl ester esterase: LY180_17500.

## Biotin biosynthesis, pimeloyl-ACP/CoA => biotin (module M00123, complete in this genome)
1) Pimeloyl-[acyl-carrier protein] => 8-Amino-7-oxononanoate. Pimeloyl-[acyl-carrier protein] + L-Alanine <=> 8-Amino-7-oxononanoate + Acyl-carrier protein + CO2 (R10124, EC 2.3.1.47). Catalysed by 8-amino-7-oxononanoate synthase: LY180_04085.
2) New starting compound: Pimeloyl-CoA => 8-Amino-7-oxononanoate. Pimeloyl-CoA + L-Alanine <=> 8-Amino-7-oxononanoate + CoA + CO2 (R03210, EC 2.3.1.47). Catalysed by 8-amino-7-oxononanoate synthase: LY180_04085.
3) 8-Amino-7-oxononanoate => 7,8-Diaminononanoate. S-Adenosyl-L-methionine + 8-Amino-7-oxononanoate <=> S-Adenosyl-4-methylthio-2-oxobutanoate + 7,8-Diaminononanoate (R03231, EC 2.6.1.62). Catalysed by adenosylmethionine---8-amino-7-oxononanoate aminotransferase: LY180_04075.
4) 7,8-Diaminononanoate => Dethiobiotin. ATP + 7,8-Diaminononanoate + CO2 <=> ADP + Orthophosphate + Dethiobiotin (R03182, EC 6.3.3.3). Catalysed by dethiobiotin synthetase: bioD (LY180_04095), bioD (LY180_08295).
5) Dethiobiotin => Biotin. Dethiobiotin + Sulfur donor + 2 S-Adenosyl-L-methionine + 2 e- + 2 H+ <=> Biotin + 2 L-Methionine + 2 5'-Deoxyadenosine (R01078, EC 2.8.1.6). Catalysed by biotin synthase: LY180_04080.

## Further reactions
* 8-Amino-7-(carboxyamino)nonanoate => Dethiobiotin. 8-Amino-7-(carboxyamino)nonanoate + ATP <=> Dethiobiotin + ADP + Orthophosphate (R12934, EC 6.3.3.3). Catalysed by dethiobiotin synthetase: bioD.
* Biotin => Biotinyl-5'-AMP. ATP + Biotin <=> Diphosphate + Biotinyl-5'-AMP (R01074, EC 6.3.4.15). Catalysed by BirA family transcriptional regulator, biotin operon repressor / biotin---[acetyl-CoA-carboxylase] ligase: LY180_20845.
* Biotinyl-5'-AMP => Holo-[carboxylase]. Biotinyl-5'-AMP + Apo-[carboxylase] <=> AMP + Holo-[carboxylase] (R05145, EC 6.3.4.15). Catalysed by BirA family transcriptional regulator, biotin operon repressor / biotin---[acetyl-CoA-carboxylase] ligase: LY180_20845.
* Biotin sulfoxide => Biotin. Biotin sulfoxide + NADPH + H+ <=> Biotin + NADP+ + H2O (R10127, EC 1.-.-.-). Catalysed by biotin/methionine sulfoxide reductase: bisC (LY180_18240).

## Other genes on the map
* LY180_15420: 8-amino-7-oxononanoate synthase [K00654; EC 2.3.1.50]

## Modules complete in this genome
* Biotin biosynthesis, pimeloyl-ACP/CoA => biotin (M00123)
* Pimeloyl-ACP biosynthesis, BioC-BioH pathway, malonyl-ACP => pimeloyl-ACP (M00572)
